One subsystem of Vibrio_cholerae_O395_SEED_model (yw595/SEED), a genome-scale metabolic model of Vibrio cholerae O395: 4 reactions and 4 genes.

1. Lactose galactohydrolase, EC 3.2.1.23
   H2O + LACT <-> D-Glucose + Galactose  (cytosol)
   Genes: peg.2527

2. alpha-D-Glucose 1-epimerase, EC 5.1.3.3
   D-Glucose <-> beta-D-Glucose  (cytosol)
   Genes: peg.1902

3. ATP:D-galactose 1-phosphotransferase, EC 2.7.1.6
   ATP + Galactose <-> ADP + D-Galactose 1-phosphate  (cytosol)
   Genes: peg.1903

4. UTP:alpha-D-hexose-1-phosphate uridylyltransferase, EC 2.7.7.10
   UTP + D-Galactose 1-phosphate <-> PPi + UDP-galactose  (cytosol)
   Genes: peg.1904

Genes: peg.2527, peg.1904, peg.1902, peg.1903

Subsystem: Lactose and Galactose Uptake and Utilization